Cardiolipin Biosynthesis CL(a-13:0/i-15:0/a-17:0/i-13:0)[rac] (SMP0396174)

Organism: Homo sapiens
Category: Metabolite Pathway / Metabolic

Reactions among these elements
1. Dihydroxyacetone phosphate + NADH => Glycerol 3-phosphate + NAD; catalyst: Glycerol-3-phosphate dehydrogenase [NAD(+)], cytoplasmic (GPD1)
2. Anteisotridecanoyl-CoA + Glycerol 3-phosphate => Coenzyme A + LysoPA(a-13:0/0:0); catalyst: Glycerol-3-phosphate acyltransferase (GPAM)
3. LysoPA(a-13:0/0:0) + Isopentadecanoyl-CoA => PA(a-13:0/i-15:0) + Coenzyme A; catalyst: 1-Acyl-sn-glycerol-3-phosphate acyltransferase epsilon (AGPAT5)
4. Cytidine triphosphate + PA(a-13:0/i-15:0) => Pyrophosphate + CDP-DG(a-13:0/i-15:0); catalyst: Phosphatidate cytidylyltransferase 2 (CDS2)
5. CDP-DG(a-13:0/i-15:0) + Glycerol 3-phosphate => PGP(a-13:0/i-15:0) + Cytidine monophosphate; catalyst: CDP-diacylglycerol--glycerol-3-phosphate 3-phosphatidyltransferase, mitochondrial (PGS1)

Proteins
Glycerol-3-phosphate dehydrogenase [NAD(+)], cytoplasmic (GPD1, P21695); 1-Acyl-sn-glycerol-3-phosphate acyltransferase epsilon (AGPAT5, Q9NUQ2); Phosphatidate cytidylyltransferase 2 (CDS2, O95674); CDP-diacylglycerol--glycerol-3-phosphate 3-phosphatidyltransferase, mitochondrial (PGS1, Q32NB8); Phosphatidylglycerophosphatase and protein-tyrosine phosphatase 1 (PTPMT1, Q8WUK0); Cardiolipin synthase (CRLS1, Q9UJA2); Glycerol-3-phosphate acyltransferase

Genes in the diagram
GPAM

Metabolites
Anteisotridecanoyl-CoA; CDP-DG(a-13:0/i-15:0); CDP-DG(a-17:0/i-13:0); Coenzyme A; Cytidine monophosphate; Cytidine triphosphate; Dihydroxyacetone phosphate; Glycerol 3-phosphate; Hydrogen Ion; Isopentadecanoyl-CoA; LysoPA(a-13:0/0:0); NAD; NADH; PA(a-13:0/i-15:0); PG(16:0/16:0); PGP(a-13:0/i-15:0); Phosphate; Pyrophosphate; Water

Summary
Cardiolipin (CL) is an important component of the inner mitochondrial membrane where it constitutes about 20% of the total lipid composition. It is essential for the optimal function of numerous enzymes that are involved in mitochondrial energy metabolism (Wikipedia). Cardiolipin biosynthesis occurs mainly in the mitochondria, but there also exists an alternative synthesis route for CDP-diacylglycerol that takes place in the endoplasmic reticulum. This second route may supplement this pathway. All membrane-localized enzymes are coloured dark green in the image. First, dihydroxyacetone phosphate (or glycerone phosphate) from glycolysis is used by the cytosolic enzyme glycerol-3-phosphate dehydrogenase [NAD(+)] to synthesize sn-glycerol 3-phosphate. Second, the mitochondrial outer membrane enzyme glycerol-3-phosphate acyltransferase esterifies an acyl-group to the sn-1 position of sn-glycerol 3-phosphate to form 1-acyl-sn-glycerol 3-phosphate (lysophosphatidic acid or LPA). Third, the enzyme 1-acyl-sn-glycerol-3-phosphate acyltransferase converts LPA into phosphatidic acid (PA or 1,2-diacyl-sn-glycerol 3-phosphate) by esterifying an acyl-group to the sn-2 position of the glycerol backbone. PA is then transferred to the inner mitochondrial membrane to continue cardiolipin synthesis. Fourth, magnesium-dependent phosphatidate cytidylyltransferase catalyzes the conversion of PA into CDP-diacylglycerol. Fifth, CDP-diacylglycerol--glycerol-3-phosphate 3-phosphatidyltransferase synthesizes phosphatidylglycerophosphate (PGP). Sixth, phosphatidylglycerophosphatase and protein-tyrosine phosphatase dephosphorylates PGP to form phosphatidylglycerol (PG). Last, cardiolipin synthase catalyzes the synthesis of cardiolipin by transferring a phosphatidyl group from a second CDP-diacylglycerol to PG. It requires a divalent metal cation cofactor.

References
PMID 16678169, PMID 21173190, PMID 22409430, PMID 18238778, PMID 24549054, PMID 7772607, PMID 14702039, PMID 17974005